One subsystem of EColiCore2 (ECC2) (marco-corrao/iCH360_paper), a genome-scale metabolic model of an organism or community that the file does not name: 9 reactions.
The model file names no subsystems; reactions are grouped by the subsystem or pathway that their identifiers have in BiGG, VMH, KEGG or MetaCyc, so a group may be only a fragment of its pathway.

- ADP [cytosol] + Phosphate [cytosol] + 4 H+ [periplasm] <=> ATP [cytosol] + 3 H+ [cytosol] + H2O [cytosol]. ATP synthase (four protons for one ATP) (EC 3.6.3.14), no gene assigned.
- 4 H+ [cytosol] + 0.5 O2 [cytosol] + Ubiquinol-8 [cytosol] => H2O [cytosol] + Ubiquinone-8 [cytosol] + 4 H+ [periplasm]. Cytochrome oxidase bo3 (ubiquinol-8: 4 protons), no gene assigned.
- Glycerol3-phosphate + Ubiquinone-8 => Dihydroxyacetonephosphate + Ubiquinol-8 in the cytosol. Glycerol-3-phosphate dehydrogenase (ubiquinone-8), no gene assigned.
- H2O + Pyruvate + Ubiquinone-8 => Acetate + CO2 + Ubiquinol-8 in the cytosol. Pyruvate oxidase, no gene assigned.
- Ubiquinone-8 + Succinate => Fumarate + Ubiquinol-8 in the cytosol. Succinate dehydrogenase (irreversible), no gene assigned.
- 4 H+ [cytosol] + Nicotinamideadeninedinucleotide-reduced [cytosol] + Ubiquinone-8 [cytosol] <=> Nicotinamideadeninedinucleotide [cytosol] + Ubiquinol-8 [cytosol] + 3 H+ [periplasm]. NADH dehydrogenase (ubiquinone-8 & 3 protons) (EC 1.6.5.3), no gene assigned.
- Nicotinamideadeninedinucleotide + Nicotinamideadeninedinucleotidephosphate-reduced => Nicotinamideadeninedinucleotide-reduced + Nicotinamideadeninedinucleotidephosphate in the cytosol. NAD transhydrogenase (EC 1.6.1.1, 1.6.1.2, 1.6.1.3), no gene assigned.
- 4 H+ [cytosol] + Menaquinone8 [cytosol] + Nicotinamideadeninedinucleotide-reduced [cytosol] => Menaquinol8 [cytosol] + Nicotinamideadeninedinucleotide [cytosol] + 3 H+ [periplasm]. NADH dehydrogenase (menaquinone-8 & 3 protons) (EC 1.6.5.3), no gene assigned.
- Nicotinamideadeninedinucleotide-reduced [cytosol] + Nicotinamideadeninedinucleotidephosphate [cytosol] + 2 H+ [periplasm] => 2 H+ [cytosol] + Nicotinamideadeninedinucleotide [cytosol] + Nicotinamideadeninedinucleotidephosphate-reduced [cytosol]. NAD(P) transhydrogenase (EC 1.6.1.1), no gene assigned.

Subsystem: Oxidative Phosphorylation